One subsystem of Lactobacillus ghanensis DSM 18630 (Tjmoutinho/Lactobacillus), a genome-scale metabolic model of Liquorilactobacillus ghanensis DSM 18630: 9 reactions and 10 genes.
The model file names no subsystems; reactions are grouped by the subsystem or pathway that their identifiers have in BiGG, VMH, KEGG or MetaCyc, so a group may be only a fragment of its pathway.

- ATP + 4--cytidine5-diphospho-2-C-methyl-D-erythritol ⇌ ADP + H+ + 2-phospho-4--cytidine5-diphospho-2-C-methyl-D-erythritol in the cytosol. ATP:4-(Cytidine 5'-diphospho)-2-C-methyl-D-erythritol 2-phosphotransferase (EC 2.7.1.148), encoded by 1423750_._3_._peg_._1848.
- ATP + Mevalonic acid ⇌ ADP + H+ + 5-phosphomevalonate in the cytosol. ATP:(R)-mevalonate 5-phosphotransferase (EC 2.7.1.36), encoded by 1423750_._3_._peg_._2071 or (1423750_._3_._peg_._1346 or 1423750_._3_._peg_._2318).
- ATP + H+ + 5-phosphomevalonate ⇌ ADP + 5-diphosphomevalonate in the cytosol. ATP:(R)-5-phosphomevalonate phosphotransferase (EC 2.7.4.2), encoded by 1423750_._3_._peg_._2069.
- ATP + 5-diphosphomevalonate → ADP + Phosphate + CO2 + Isopentenyldiphosphate in the cytosol. ATP:(R)-5-diphosphomevalonate carboxy-lyase (adding ATP; isopentenyl-diphosphate-forming) (EC 4.1.1.33), encoded by 1423750_._3_._peg_._2070.
- Isopentenyldiphosphate ⇌ DMAPP in the cytosol. Isopentenyl-diphosphate delta3-delta2-isomerase (EC 5.3.3.2), encoded by 1423750_._3_._peg_._2068.
- Isopentenyldiphosphate + DMAPP → PPi + H+ + Geranyldiphosphate in the cytosol. Dimethylallyl-diphosphate:isopentenyl-diphosphate (EC 2.5.1.1), encoded by 1423750_._3_._peg_._194.
- Isopentenyldiphosphate + Geranyldiphosphate → PPi + H+ + Farnesyldiphosphate in the cytosol. Geranyl-diphosphate:isopentenyl-diphosphate geranyltrans-transferase (EC 2.5.1.10), encoded by 1423750_._3_._peg_._194 or 1423750_._3_._peg_._194.
- 8 Isopentenyldiphosphate + Farnesyldiphosphate ⇌ 8 PPi + 8 H+ + Bactoprenyl diphosphate in the cytosol. Undecaprenyl diphosphate synthase (EC 2.5.1.31), encoded by 1423750_._3_._peg_._1718.
- 2 NAD + CoA + Mevalonic acid ⇌ 2 NADH + 2 H+ + HMG-CoA in the cytosol. (R)-Mevalonate:NAD+ oxidoreductase (CoA-acetylating) (EC 1.1.1.88), encoded by 1423750_._3_._peg_._1840.

Subsystem: Terpenoid backbone biosynthesis